Pentose and glucuronate interconversions in Lachnoclostridium nov ERR1204062
Subsystem of AGORA2 Lachnoclostridium nov ERR1204062, a genome-scale metabolic model of Lachnoclostridium nov ERR1204062, version 2.01. It holds 7 reactions and 6 genes.
Reactions are grouped by the subsystem they have in other AGORA2 strains.

1. glucuronate isomerase (D-glucuronate) (GUI1), EC 5.3.1.12
   D-glucuronate ⇌ D-Fructuronate  (cytoplasm)
   Genes: ERR1204062.contigs.RAST.CDS.1986

2. Mannonate oxidoreductase (MANAO), EC 1.1.1.57
   D-Mannonate + NAD+ ⇌ D-Fructuronate + H+ + NADH  (cytoplasm)
   Genes: ERR1204062.contigs.RAST.CDS.1985

3. glucuronate isomerase (D-galacturonate) (GUI2), EC 5.3.1.12
   D-Galacturonate ⇌ D-Tagaturonate  (cytoplasm)
   Genes: ERR1204062.contigs.RAST.CDS.1986

4. tagaturonate reductase (TAGURr), EC 1.1.1.58
   D-Altronate + NAD+ ⇌ H+ + NADH + D-Tagaturonate  (cytoplasm)
   Genes: ERR1204062.contigs.RAST.CDS.420

5. D-mannonate hydrolyase (MNNH), EC 4.2.1.8
   D-Mannonate → 2-Dehydro-3-deoxy-D-gluconate + H2O  (cytoplasm)
   Genes: ERR1204062.contigs.RAST.CDS.1984

6. 2-dehydro-3-deoxygluconokinase (DDGLK), EC 2.7.1.178, 2.7.1.45
   2-Dehydro-3-deoxy-D-gluconate + ATP → 2-Dehydro-3-deoxy-D-gluconate 6-phosphate + ADP + H+  (cytoplasm)
   Genes: ERR1204062.contigs.RAST.CDS.2033 or ERR1204062.contigs.RAST.CDS.2689

7. UDPglucoseNAD+ oxidoreductase (UDPGDr), EC 1.1.1.22
   H2O + 2 NAD+ + UDPglucose ⇌ 3 H+ + 2 NADH + UDP-D-glucuronate  (cytoplasm)